Carbon fixation pathways in prokaryotes - Halorhabdus sp. CBA1104
KEGG pathway hala00720
Organism: Halorhabdus sp. CBA1104 (Prokaryotes > Archaea > Methanobacteriota > Halorhabdus)
Derived from the reference map by orthology, which does not show that the pathway is active here.
Class: Metabolism > Energy metabolism

Carbon fixation is an important pathway for autotrophs living in various environments. Plants and cyanobacteria fix CO2 as organic compounds using solar energy mainly by the reductive pentose phosphate cycle (also called Calvin cycle, Calvin-Benson cycle, or Calvin-Benson-Bassham cycle). There are, at least, five additional carbon fixation pathways known to exist in autotrophic bacteria and archaea, which differ in reducing compounds, energy source, and oxygen sensitivity of enzymes. (i) The reductive citric acid cycle (Arnon-Buchanan cycle) is found in microaerophiles and anaerobes, such as green sulfur bacteria. In one complete turn of this cycle, four molecules of CO2 are fixed by the enzymes that are sensitive to oxygen, resulting in the production of one molecule of oxaloacetate, which is itself an intermediate of the cycle. (ii) The reductive acetyl-CoA pathway (Wood-Ljungdahl pathway) is found in strictly anaerobic bacteria and archaea (Proteobacteria, Planctomycetes, Spirochaetes, and Euryarchaeota), some of which are methane-forming. A bifunctional enzyme, carbon monoxide dehydrogenase/acetyl-CoA synthase, catalyzes the reactions from CO2 to CO and from CO2 to a methyl group, and then to generate acetyl-CoA. (iii) The 3-hydroxypropionate bicycle is found in some green non-sulphur bacteria of the family Chloroflexaceae. In one complete turn of this bicycle, three molecules of bicarbonate are converted into one molecule of pyruvate. In addition, this bicycle provides the secondary benefit of useful intermediates for biosynthesis: acetyl-CoA, glyoxylate, and succinyl-CoA. (iv) The hydroxypropionate-hydroxybutyrate cycle is found in aerobic Crenarchaeota, Acidianus, Metallosphaera, and Sulfolobales. Some of the intermediates and the carboxylation reactions are the same as in the 3-hydroxypropionate bicycle. One complete turn of this cycle generates two molecules of acetyl-CoA, one of which is reutilized in the the cycle and the other is removed for cell material biosynthesis. (v) The dicarboxylate-hydroxybutyrate cycle was named after its intermediates: succinate (a kind of dicarboxylate) and hydroxybutyrate. This cycle has been found only in Ignicoccus hospitals, a strictly anaerobic hyperthermophilic archaea. Recent genome study suggests that this cycle may exist in Desulfurococcales (to which Ignicoccus belongs) and Thermoproteales (a taxon close to the origin of archaea). The first half of the cycle, from acetyl-CoA to succinate-CoA, corresponds to the reductive citric acid cycle and the latter half of the cycle, from succinate-CoA to two molecules of acetyl-CoA, corresponds to the hydroxypropionate-hydroxybutyrate cycle.

## Reductive citrate cycle (Arnon-Buchanan cycle) (module M00173, partly present)
Step 1: Acetyl-CoA => Pyruvate. 2 Reduced ferredoxin + Acetyl-CoA + CO2 + 2 H+ <=> 2 Oxidized ferredoxin + Pyruvate + CoA (R01196, EC 1.2.7.1, 1.2.7.11). Catalysed by pyruvate ferredoxin oxidoreductase alpha subunit: Hrd1104_03140, Hrd1104_07445; pyruvate ferredoxin oxidoreductase beta subunit: Hrd1104_03145, Hrd1104_07450; pyruvate ferredoxin oxidoreductase delta subunit: Hrd1104_07440; pyruvate ferredoxin oxidoreductase gamma subunit: Hrd1104_07435; 2-oxoglutarate/2-oxoacid ferredoxin oxidoreductase subunit alpha: Hrd1104_08125; 2-oxoglutarate/2-oxoacid ferredoxin oxidoreductase subunit beta: Hrd1104_08130.
Step 2: Pyruvate => Phosphoenolpyruvate. Reaction R00199 or R00206. No gene is listed for this step.
Step 3: Phosphoenolpyruvate => Oxaloacetate. Orthophosphate + Oxaloacetate <=> H2O + Phosphoenolpyruvate + CO2 (R00345, EC 4.1.1.31). Catalysed by phosphoenolpyruvate carboxylase: Hrd1104_07430.
Step 4: Oxaloacetate => (S)-Malate. Reaction R00342. No gene is listed for this step.
Step 5: (S)-Malate <=> Fumarate. (S)-Malate <=> Fumarate + H2O (R01082, EC 4.2.1.2). Catalysed by fumarate hydratase, class II: Hrd1104_08280.
Step 6: Fumarate <=> Succinate. Quinone + Succinate <=> Hydroquinone + Fumarate (R02164, EC 1.3.5.1). Catalysed by succinate dehydrogenase flavoprotein subunit: Hrd1104_06065; succinate dehydrogenase iron-sulfur subunit: Hrd1104_06070; succinate dehydrogenase cytochrome b subunit: sdhC (Hrd1104_06080); succinate dehydrogenase membrane anchor subunit: Hrd1104_06075.
Step 7: Succinate => Succinyl-CoA. ATP + Succinate + CoA <=> ADP + Orthophosphate + Succinyl-CoA (R00405, EC 6.2.1.5). Catalysed by succinyl-CoA synthetase alpha subunit: sucD (Hrd1104_04075).
Step 8: Succinyl-CoA => 2-Oxoglutarate. 2 Reduced ferredoxin + Succinyl-CoA + CO2 + 2 H+ <=> 2 Oxidized ferredoxin + 2-Oxoglutarate + CoA (R01197, EC 1.2.7.11, 1.2.7.3). Catalysed by 2-oxoglutarate/2-oxoacid ferredoxin oxidoreductase subunit alpha: Hrd1104_08125; 2-oxoglutarate/2-oxoacid ferredoxin oxidoreductase subunit beta: Hrd1104_08130.
Step 9: 2-Oxoglutarate => Isocitrate. Isocitrate + NADP+ <=> 2-Oxoglutarate + CO2 + NADPH + H+ (R00267, EC 1.1.1.42). Catalysed by isocitrate dehydrogenase: Hrd1104_06115.
Step 10: Isocitrate => cis-Aconitate. Isocitrate <=> cis-Aconitate + H2O (R01900, EC 4.2.1.3). Catalysed by aconitate hydratase: Hrd1104_10045.
Step 11: cis-Aconitate => Citrate. Citrate <=> cis-Aconitate + H2O (R01325, EC 4.2.1.3). Catalysed by aconitate hydratase: Hrd1104_10045.
Step 12: Citrate => (3S)-Citryl-CoA. Reaction R01322. No gene is listed for this step.
Step 13: (3S)-Citryl-CoA => Oxaloacetate + Acetyl-CoA. Reaction R00354. No gene is listed for this step.

## Further reactions
Acetoacetyl-CoA => Acetyl-CoA. 2 Acetyl-CoA <=> CoA + Acetoacetyl-CoA (R00238, EC 2.3.1.9). Catalysed by acetyl-CoA C-acetyltransferase: Hrd1104_04330.
10-Formyltetrahydrofolate => 5,10-Methenyltetrahydrofolate. 5,10-Methenyltetrahydrofolate + H2O <=> 10-Formyltetrahydrofolate + H+ (R01655, EC 3.5.4.9). Catalysed by methylenetetrahydrofolate dehydrogenase (NADP+) / methenyltetrahydrofolate cyclohydrolase: Hrd1104_04800.
5,10-Methenyltetrahydrofolate => 5,10-Methylenetetrahydrofolate. 5,10-Methylenetetrahydrofolate + NADP+ <=> 5,10-Methenyltetrahydrofolate + NADPH (R01220, EC 1.5.1.5). Catalysed by methylenetetrahydrofolate dehydrogenase (NADP+) / methenyltetrahydrofolate cyclohydrolase: Hrd1104_04800.
Acetate => Acetyl-CoA. ATP + Acetate + CoA <=> AMP + Diphosphate + Acetyl-CoA (R00235, EC 6.2.1.1). Catalysed by acetyl-CoA synthetase: acs (Hrd1104_03165).

## Compounds on the reference map, across all species
CO2; Pyruvate; Acetyl-CoA; 2-Oxoglutarate; Acetate; Oxaloacetate; Succinate; Glyoxylate; Formate; Phosphoenolpyruvate; Malonyl-CoA; Succinyl-CoA; Propanoyl-CoA; Tetrahydrofolate; Fumarate; 5,10-Methylenetetrahydrofolate; (S)-Malate; Citrate; 3-Oxopropanoate; Acetyl phosphate; Succinate semialdehyde; 10-Formyltetrahydrofolate; CO; HCO3-; Isocitrate; Acetoacetyl-CoA; cis-Aconitate; 5-Methyltetrahydrofolate; 5,10-Methenyltetrahydrofolate; (3S)-Citryl-CoA; (S)-Methylmalonyl-CoA; Crotonoyl-CoA; Propenoyl-CoA; 4-Hydroxybutanoic acid; (3S)-Citramalyl-CoA; 3-Hydroxypropanoate; (S)-3-Hydroxybutanoyl-CoA; (R)-Methylmalonyl-CoA; L-Malyl-CoA; 3-Hydroxypropionyl-CoA; L-erythro-3-Methylmalyl-CoA; 2-Methylfumaryl-CoA; 4-Hydroxybutyryl-CoA; 3-Methylfumaryl-CoA

## Related pathways
Carbon fixation by Calvin cycle
